One subsystem of Path2Models BMID000000142780, a genome-scale metabolic model of Fibrella aestuarina BUZ 2: 13 reactions and 13 genes.
The model assigns no subsystems; reactions are grouped by the KEGG pathway of their KEGG reaction, so a group may be only a fragment of its pathway. Arrows are two-way because the pipeline did not curate directions.

1. ATP:L-aspartate 4-phosphotransferase, EC 2.7.2.4
   ATP + L-aspartate(1-) <=> 4-phosphonato-L-aspartic acid(2-) + ADP  (intracellular)
   Genes: FAES_1179 or FAES_1445 or FAES_5227

2. L-Aspartate-4-semialdehyde:NADP+ oxidoreductase (phosphorylating), EC 1.2.1.11
   H(+) + 4-phosphonato-L-aspartic acid(2-) + NADPH <=> L-aspartate 4-semialdehyde + NADP(+) + phosphate  (intracellular)
   Genes: FAES_0567

3. L-Homoserine:NAD+ oxidoreductase, EC 1.1.1.3
   H(+) + NADH(2-) + L-aspartate 4-semialdehyde <=> L-homoserine zwitterion + NAD(+)  (intracellular)
   Genes: FAES_1445

4. L-homoserine:NADP+ oxidoreductase, EC 1.1.1.3
   H(+) + L-aspartate 4-semialdehyde + NADPH <=> L-homoserine zwitterion + NADP(+)  (intracellular)
   Genes: FAES_1445

5. 2,3,4,5-Tetrahydrodipicolinate:NADP+ oxidoreductase, EC 1.3.1.26
   H(+) + NADPH + (S)-2,3-dihydrodipicolinate <=> (S)-2,3,4,5-tetrahydrodipicolinate(2-) + NADP(+)  (intracellular)
   Genes: FAES_2955

6. 2,3,4,5-Tetrahydrodipicolinate:NAD+ oxidoreductase, EC 1.3.1.26
   H(+) + NADH(2-) + (S)-2,3-dihydrodipicolinate <=> (S)-2,3,4,5-tetrahydrodipicolinate(2-) + NAD(+)  (intracellular)
   Genes: FAES_2955

7. Succinyl-CoA:2,3,4,5-tetrahydropyridine-2,6-dicarboxylate N-succinyltransferase, EC 2.3.1.117
   H2O + (S)-2,3,4,5-tetrahydrodipicolinate(2-) + succinyl-CoA(5-) <=> CoA + L-2-succinylamino-6-oxoheptanedioate(3-)  (intracellular)
   Genes: FAES_3168

8. L-aspartate-4-semialdehyde hydro-lyase [adding pyruvate and cyclizing; (2S,4S)-4-hydroxy-2,3,4,5-tetrahydrodipicolinate-forming], EC 4.3.3.-, 4.3.3.7
   pyruvate + L-aspartate 4-semialdehyde <=> H(+) + H2O + (4S)-4-hydroxy-2,3,4,5-tetrahydro-(2S)-dipicolinate  (intracellular)
   Genes: FAES_3176 or FAES_4418

9. UDP-N-acetylmuramoyl-L-alanyl-D-glutamyl-meso-2,6-diaminoheptanedioate:D-alanyl-D-alanine ligase(ADP-forming), EC 6.3.2.10, 6.3.2.15
   H(+) + UDP-N-acetylmuramoyl-L-alanyl-D-glutamyl-6-carboxy-L-lysyl-D-alanyl-D-alanine + ADP + phosphate <=> UDP-N-acetylmuramoyl-L-alanyl-D-gamma-glutamyl-meso-2,6-diaminoheptanedioate(4-) + ATP + D-alanyl-D-alanine  (intracellular)
   Genes: FAES_0878

10. UDP-N-acetylmuramoyl-L-alanyl-D-glutamate:(L)-meso-2,6-diaminoheptanedioate gamma-ligase (ADP-forming), EC 6.3.2.13
   H(+) + UDP-N-acetylmuramoyl-L-alanyl-D-gamma-glutamyl-meso-2,6-diaminoheptanedioate(4-) + ADP + phosphate <=> ATP + meso-2,6-diaminopimelic acid dizwitterion + UDP-N-acetylmuramoyl-L-alanyl-D-glutamate(4-)  (intracellular)
   Genes: FAES_5416

11. LL-2,6-Diaminoheptanedioate 2-epimerase, EC 5.1.1.7
   (2S,6S)-2,6-diaminopimelic acid dizwitterion <=> meso-2,6-diaminopimelic acid dizwitterion  (intracellular)
   Genes: FAES_1877

12. meso-2,6-diaminoheptanedioate carboxy-lyase (L-lysine-forming), EC 4.1.1.20
   H(+) + meso-2,6-diaminopimelic acid dizwitterion <=> CO(2) + L-lysinium(1+)  (intracellular)
   Genes: FAES_3570

13. 2-Hydroxybutane-1,2,4-tricarboxylate hydro-lyase, EC 4.2.1.114, 4.2.1.36, 4.2.1.79
   H2O + but-1-ene-1,2,4-tricarboxylate <=> (2R)-homocitrate  (intracellular)
   Genes: FAES_2686

Subsystem: Lysine biosynthesis